A KEGG organism pathway
Organism: Acidithiobacillus sp. M4-SHS-6 (Prokaryotes > Bacteria > other Pseudomonadota > Acidithiobacillus)
Derived from the reference map by orthology, which does not show that the pathway is active here.
Only part of this genome's gene assignments is listed here.

[Reactions]
Sulfate <=> Adenylyl sulfate. ATP + Sulfate <=> Diphosphate + Adenylyl sulfate (R00529, EC 2.7.7.4). Catalysed by sulfate adenylyltransferase: sat (ACJU26_03510).
L-Serine => O-Acetyl-L-serine. L-Serine + Acetyl-CoA <=> O-Acetyl-L-serine + CoA (R00586, EC 2.3.1.30). Catalysed by serine O-acetyltransferase: cysE (ACJU26_06700), cysE (ACJU26_07165).
Thiosulfate => Sulfate. Thiosulfate + 5 H2O + 8 Ferricytochrome c <=> 2 Sulfate + 8 Ferrocytochrome c + 10 H+ (R10151). Catalysed by L-cysteine S-thiosulfotransferase: soxX (ACJU26_03480); S-sulfosulfanyl-L-cysteine sulfohydrolase: soxB (ACJU26_03465), soxB (ACJU26_12415); sulfur-oxidizing protein SoxY: soxY (ACJU26_03455), soxY (ACJU26_12395); sulfur-oxidizing protein SoxZ: soxZ (ACJU26_03460), soxZ (ACJU26_12400).
L-Homoserine => O-Succinyl-L-homoserine. Succinyl-CoA + L-Homoserine <=> CoA + O-Succinyl-L-homoserine (R01777, EC 2.3.1.46). Catalysed by homoserine O-acetyltransferase/O-succinyltransferase: ACJU26_14185.

This pathway is Sulfur metabolism - Acidithiobacillus sp. M4-SHS-6.
KEGG pathway acms00920
Class: Metabolism > Energy metabolism

[Modules complete in this genome]
Sulfur oxidation, SOX system, thiosulfate => sulfate (M00595)
